# Cardiolipin Biosynthesis CL(20:3(11Z,14Z,17Z)/16:1(9Z)/18:1(9Z)/14:0) (SMP0688585)

Organism: Rattus norvegicus
Category: Metabolite Pathway / Metabolic
Propagated by homology from SMP0236248

## Description
Cardiolipin (CL) is an important component of the inner mitochondrial membrane where it constitutes about 20% of the total lipid composition. It is essential for the optimal function of numerous enzymes that are involved in mitochondrial energy metabolism (Wikipedia). Cardiolipin biosynthesis occurs mainly in the mitochondria, but there also exists an alternative synthesis route for CDP-diacylglycerol that takes place in the endoplasmic reticulum. This second route may supplement this pathway. All membrane-localized enzymes are coloured dark green in the image. First, dihydroxyacetone phosphate (or glycerone phosphate) from glycolysis is used by the cytosolic enzyme glycerol-3-phosphate dehydrogenase [NAD(+)] to synthesize sn-glycerol 3-phosphate. Second, the mitochondrial outer membrane enzyme glycerol-3-phosphate acyltransferase esterifies an acyl-group to the sn-1 position of sn-glycerol 3-phosphate to form 1-acyl-sn-glycerol 3-phosphate (lysophosphatidic acid or LPA). Third, the enzyme 1-acyl-sn-glycerol-3-phosphate acyltransferase converts LPA into phosphatidic acid (PA or 1,2-diacyl-sn-glycerol 3-phosphate) by esterifying an acyl-group to the sn-2 position of the glycerol backbone. PA is then transferred to the inner mitochondrial membrane to continue cardiolipin synthesis. Fourth, magnesium-dependent phosphatidate cytidylyltransferase catalyzes the conversion of PA into CDP-diacylglycerol. Fifth, CDP-diacylglycerol--glycerol-3-phosphate 3-phosphatidyltransferase synthesizes phosphatidylglycerophosphate (PGP). Sixth, phosphatidylglycerophosphatase and protein-tyrosine phosphatase dephosphorylates PGP to form phosphatidylglycerol (PG). Last, cardiolipin synthase catalyzes the synthesis of cardiolipin by transferring a phosphatidyl group from a second CDP-diacylglycerol to PG. It requires a divalent metal cation cofactor.

## References
PMID 15057822, PMID 22673903, PMID 15489334, PMID 15632090